ME_matrix_GlcAer_WT (opencobra/cobratoolbox): Reactions with no subsystem (part 399 of 494)
Organism: an organism or community that the file does not name
61636 reactions.

- 12 GTP C10H12N5O14P3 + 24 H2O + tl_term_b0436_12_rib_cplx2 -> 12 EF-G.GDP + 12 EF-Tu.GDP + 12 RF2_mono_inact + 12 RF3_mono.GDP_inact + 12 Rrf_mono_inact + 12 ala1_tRNA + 12 b0436 [aa] + b0436_mRNA_2 + 12 GDP C10H12N5O11P2 + 36 H+ + 36 Phosphate + 12 rib_70. tl_term_b0436_12_rib_RF2_2, no gene assigned.
- RF1_mono + RF3_mono.GDP + Rrf_mono + rib_70_elo2_b0436_1_cplx <-> tl_term_b0436_1_rib_cplx. tl_term_b0436_1_rib1, no gene assigned.
- GTP C10H12N5O14P3 + 2 H2O + tl_term_b0436_1_rib_cplx -> EF-G.GDP + EF-Tu.GDP + RF1_mono_inact + RF3_mono.GDP_inact + Rrf_mono_inact + ala1_tRNA + b0436 [aa] + b0436_mRNA_2 + GDP C10H12N5O11P2 + 3 H+ + 3 Phosphate + rib_70. tl_term_b0436_1_rib2, no gene assigned.
- RF2_mono + RF3_mono.GDP + Rrf_mono + rib_70_elo2_b0436_1_cplx <-> tl_term_b0436_1_rib_cplx2. tl_term_b0436_1_rib_RF2_1, no gene assigned.
- GTP C10H12N5O14P3 + 2 H2O + tl_term_b0436_1_rib_cplx2 -> EF-G.GDP + EF-Tu.GDP + RF2_mono_inact + RF3_mono.GDP_inact + Rrf_mono_inact + ala1_tRNA + b0436 [aa] + b0436_mRNA_2 + GDP C10H12N5O11P2 + 3 H+ + 3 Phosphate + rib_70. tl_term_b0436_1_rib_RF2_2, no gene assigned.
- 25 RF1_mono + 25 RF3_mono.GDP + 25 Rrf_mono + rib_70_elo2_b0436_25_cplx <-> tl_term_b0436_25_rib_cplx. tl_term_b0436_25_rib1, no gene assigned.
- 25 GTP C10H12N5O14P3 + 50 H2O + tl_term_b0436_25_rib_cplx -> 25 EF-G.GDP + 25 EF-Tu.GDP + 25 RF1_mono_inact + 25 RF3_mono.GDP_inact + 25 Rrf_mono_inact + 25 ala1_tRNA + 25 b0436 [aa] + b0436_mRNA_2 + 25 GDP C10H12N5O11P2 + 75 H+ + 75 Phosphate + 25 rib_70. tl_term_b0436_25_rib2, no gene assigned.
- 25 RF2_mono + 25 RF3_mono.GDP + 25 Rrf_mono + rib_70_elo2_b0436_25_cplx <-> tl_term_b0436_25_rib_cplx2. tl_term_b0436_25_rib_RF2_1, no gene assigned.
- 25 GTP C10H12N5O14P3 + 50 H2O + tl_term_b0436_25_rib_cplx2 -> 25 EF-G.GDP + 25 EF-Tu.GDP + 25 RF2_mono_inact + 25 RF3_mono.GDP_inact + 25 Rrf_mono_inact + 25 ala1_tRNA + 25 b0436 [aa] + b0436_mRNA_2 + 25 GDP C10H12N5O11P2 + 75 H+ + 75 Phosphate + 25 rib_70. tl_term_b0436_25_rib_RF2_2, no gene assigned.
- 16 RF1_mono + 16 RF3_mono.GDP + 16 Rrf_mono + rib_70_elo2_b0446_16_cplx <-> tl_term_b0446_16_rib_cplx. tl_term_b0446_16_rib1, no gene assigned.
- 16 GTP C10H12N5O14P3 + 32 H2O + tl_term_b0446_16_rib_cplx -> 16 EF-G.GDP + 16 EF-Tu.GDP + 16 RF1_mono_inact + 16 RF3_mono.GDP_inact + 16 Rrf_mono_inact + 16 b0446 [aa] + b0446_mRNA_2 + 16 GDP C10H12N5O11P2 + 16 glu1_tRNA + 48 H+ + 48 Phosphate + 16 rib_70. tl_term_b0446_16_rib2, no gene assigned.
- b0446_mRNA_2 -> b0446_mRNA_1 + b0446_min_slack + b0446_max_slack. b0446_CONV2, no gene assigned.
- 16 RF2_mono + 16 RF3_mono.GDP + 16 Rrf_mono + rib_70_elo2_b0446_16_cplx <-> tl_term_b0446_16_rib_cplx2. tl_term_b0446_16_rib_RF2_1, no gene assigned.
- 16 GTP C10H12N5O14P3 + 32 H2O + tl_term_b0446_16_rib_cplx2 -> 16 EF-G.GDP + 16 EF-Tu.GDP + 16 RF2_mono_inact + 16 RF3_mono.GDP_inact + 16 Rrf_mono_inact + 16 b0446 [aa] + b0446_mRNA_2 + 16 GDP C10H12N5O11P2 + 16 glu1_tRNA + 48 H+ + 48 Phosphate + 16 rib_70. tl_term_b0446_16_rib_RF2_2, no gene assigned.
- RF1_mono + RF3_mono.GDP + Rrf_mono + rib_70_elo2_b0446_1_cplx <-> tl_term_b0446_1_rib_cplx. tl_term_b0446_1_rib1, no gene assigned.
- GTP C10H12N5O14P3 + 2 H2O + tl_term_b0446_1_rib_cplx -> EF-G.GDP + EF-Tu.GDP + RF1_mono_inact + RF3_mono.GDP_inact + Rrf_mono_inact + b0446 [aa] + b0446_mRNA_2 + GDP C10H12N5O11P2 + glu1_tRNA + 3 H+ + 3 Phosphate + rib_70. tl_term_b0446_1_rib2, no gene assigned.
- RF2_mono + RF3_mono.GDP + Rrf_mono + rib_70_elo2_b0446_1_cplx <-> tl_term_b0446_1_rib_cplx2. tl_term_b0446_1_rib_RF2_1, no gene assigned.
- GTP C10H12N5O14P3 + 2 H2O + tl_term_b0446_1_rib_cplx2 -> EF-G.GDP + EF-Tu.GDP + RF2_mono_inact + RF3_mono.GDP_inact + Rrf_mono_inact + b0446 [aa] + b0446_mRNA_2 + GDP C10H12N5O11P2 + glu1_tRNA + 3 H+ + 3 Phosphate + rib_70. tl_term_b0446_1_rib_RF2_2, no gene assigned.
- 8 RF1_mono + 8 RF3_mono.GDP + 8 Rrf_mono + rib_70_elo2_b0446_8_cplx <-> tl_term_b0446_8_rib_cplx. tl_term_b0446_8_rib1, no gene assigned.
- 8 GTP C10H12N5O14P3 + 16 H2O + tl_term_b0446_8_rib_cplx -> 8 EF-G.GDP + 8 EF-Tu.GDP + 8 RF1_mono_inact + 8 RF3_mono.GDP_inact + 8 Rrf_mono_inact + 8 b0446 [aa] + b0446_mRNA_2 + 8 GDP C10H12N5O11P2 + 8 glu1_tRNA + 24 H+ + 24 Phosphate + 8 rib_70. tl_term_b0446_8_rib2, no gene assigned.
- 8 RF2_mono + 8 RF3_mono.GDP + 8 Rrf_mono + rib_70_elo2_b0446_8_cplx <-> tl_term_b0446_8_rib_cplx2. tl_term_b0446_8_rib_RF2_1, no gene assigned.
- 8 GTP C10H12N5O14P3 + 16 H2O + tl_term_b0446_8_rib_cplx2 -> 8 EF-G.GDP + 8 EF-Tu.GDP + 8 RF2_mono_inact + 8 RF3_mono.GDP_inact + 8 Rrf_mono_inact + 8 b0446 [aa] + b0446_mRNA_2 + 8 GDP C10H12N5O11P2 + 8 glu1_tRNA + 24 H+ + 24 Phosphate + 8 rib_70. tl_term_b0446_8_rib_RF2_2, no gene assigned.
- RF1_mono + RF3_mono.GDP + Rrf_mono + rib_70_elo2_b0450_1_cplx <-> tl_term_b0450_1_rib_cplx. tl_term_b0450_1_rib1, no gene assigned.
- GTP C10H12N5O14P3 + 2 H2O + tl_term_b0450_1_rib_cplx -> EF-G.GDP + EF-Tu.GDP + RF1_mono_inact + RF3_mono.GDP_inact + Rrf_mono_inact + b0450 [aa] + b0450_mRNA_2 + GDP C10H12N5O11P2 + 3 H+ + leu1_tRNA + 3 Phosphate + rib_70. tl_term_b0450_1_rib2, no gene assigned.
- b0450_mRNA_2 -> b0450_mRNA_1 + b0450_min_slack + b0450_max_slack. b0450_CONV2, no gene assigned.
- RF2_mono + RF3_mono.GDP + Rrf_mono + rib_70_elo2_b0450_1_cplx <-> tl_term_b0450_1_rib_cplx2. tl_term_b0450_1_rib_RF2_1, no gene assigned.
- GTP C10H12N5O14P3 + 2 H2O + tl_term_b0450_1_rib_cplx2 -> EF-G.GDP + EF-Tu.GDP + RF2_mono_inact + RF3_mono.GDP_inact + Rrf_mono_inact + b0450 [aa] + b0450_mRNA_2 + GDP C10H12N5O11P2 + 3 H+ + leu1_tRNA + 3 Phosphate + rib_70. tl_term_b0450_1_rib_RF2_2, no gene assigned.
- 3 RF1_mono + 3 RF3_mono.GDP + 3 Rrf_mono + rib_70_elo2_b0450_3_cplx <-> tl_term_b0450_3_rib_cplx. tl_term_b0450_3_rib1, no gene assigned.
- 3 GTP C10H12N5O14P3 + 6 H2O + tl_term_b0450_3_rib_cplx -> 3 EF-G.GDP + 3 EF-Tu.GDP + 3 RF1_mono_inact + 3 RF3_mono.GDP_inact + 3 Rrf_mono_inact + 3 b0450 [aa] + b0450_mRNA_2 + 3 GDP C10H12N5O11P2 + 9 H+ + 3 leu1_tRNA + 9 Phosphate + 3 rib_70. tl_term_b0450_3_rib2, no gene assigned.
- 3 RF2_mono + 3 RF3_mono.GDP + 3 Rrf_mono + rib_70_elo2_b0450_3_cplx <-> tl_term_b0450_3_rib_cplx2. tl_term_b0450_3_rib_RF2_1, no gene assigned.
- 3 GTP C10H12N5O14P3 + 6 H2O + tl_term_b0450_3_rib_cplx2 -> 3 EF-G.GDP + 3 EF-Tu.GDP + 3 RF2_mono_inact + 3 RF3_mono.GDP_inact + 3 Rrf_mono_inact + 3 b0450 [aa] + b0450_mRNA_2 + 3 GDP C10H12N5O11P2 + 9 H+ + 3 leu1_tRNA + 9 Phosphate + 3 rib_70. tl_term_b0450_3_rib_RF2_2, no gene assigned.
- 6 RF1_mono + 6 RF3_mono.GDP + 6 Rrf_mono + rib_70_elo2_b0450_6_cplx <-> tl_term_b0450_6_rib_cplx. tl_term_b0450_6_rib1, no gene assigned.
- 6 GTP C10H12N5O14P3 + 12 H2O + tl_term_b0450_6_rib_cplx -> 6 EF-G.GDP + 6 EF-Tu.GDP + 6 RF1_mono_inact + 6 RF3_mono.GDP_inact + 6 Rrf_mono_inact + 6 b0450 [aa] + b0450_mRNA_2 + 6 GDP C10H12N5O11P2 + 18 H+ + 6 leu1_tRNA + 18 Phosphate + 6 rib_70. tl_term_b0450_6_rib2, no gene assigned.
- 6 RF2_mono + 6 RF3_mono.GDP + 6 Rrf_mono + rib_70_elo2_b0450_6_cplx <-> tl_term_b0450_6_rib_cplx2. tl_term_b0450_6_rib_RF2_1, no gene assigned.
- 6 GTP C10H12N5O14P3 + 12 H2O + tl_term_b0450_6_rib_cplx2 -> 6 EF-G.GDP + 6 EF-Tu.GDP + 6 RF2_mono_inact + 6 RF3_mono.GDP_inact + 6 Rrf_mono_inact + 6 b0450 [aa] + b0450_mRNA_2 + 6 GDP C10H12N5O11P2 + 18 H+ + 6 leu1_tRNA + 18 Phosphate + 6 rib_70. tl_term_b0450_6_rib_RF2_2, no gene assigned.
- 12 RF1_mono + 12 RF3_mono.GDP + 12 Rrf_mono + rib_70_elo2_b0451_12_cplx <-> tl_term_b0451_12_rib_cplx. tl_term_b0451_12_rib1, no gene assigned.
- 12 GTP C10H12N5O14P3 + 24 H2O + tl_term_b0451_12_rib_cplx -> 12 EF-G.GDP + 12 EF-Tu.GDP + 12 RF1_mono_inact + 12 RF3_mono.GDP_inact + 12 Rrf_mono_inact + 12 ala1_tRNA + 12 b0451 [aa] + b0451_mRNA_2 + 12 GDP C10H12N5O11P2 + 36 H+ + 36 Phosphate + 12 rib_70. tl_term_b0451_12_rib2, no gene assigned.
- b0451_mRNA_2 -> b0451_mRNA_1 + b0451_min_slack + b0451_max_slack. b0451_CONV2, no gene assigned.
- 12 RF2_mono + 12 RF3_mono.GDP + 12 Rrf_mono + rib_70_elo2_b0451_12_cplx <-> tl_term_b0451_12_rib_cplx2. tl_term_b0451_12_rib_RF2_1, no gene assigned.
- 12 GTP C10H12N5O14P3 + 24 H2O + tl_term_b0451_12_rib_cplx2 -> 12 EF-G.GDP + 12 EF-Tu.GDP + 12 RF2_mono_inact + 12 RF3_mono.GDP_inact + 12 Rrf_mono_inact + 12 ala1_tRNA + 12 b0451 [aa] + b0451_mRNA_2 + 12 GDP C10H12N5O11P2 + 36 H+ + 36 Phosphate + 12 rib_70. tl_term_b0451_12_rib_RF2_2, no gene assigned.
- RF1_mono + RF3_mono.GDP + Rrf_mono + rib_70_elo2_b0451_1_cplx <-> tl_term_b0451_1_rib_cplx. tl_term_b0451_1_rib1, no gene assigned.
- GTP C10H12N5O14P3 + 2 H2O + tl_term_b0451_1_rib_cplx -> EF-G.GDP + EF-Tu.GDP + RF1_mono_inact + RF3_mono.GDP_inact + Rrf_mono_inact + ala1_tRNA + b0451 [aa] + b0451_mRNA_2 + GDP C10H12N5O11P2 + 3 H+ + 3 Phosphate + rib_70. tl_term_b0451_1_rib2, no gene assigned.
- RF2_mono + RF3_mono.GDP + Rrf_mono + rib_70_elo2_b0451_1_cplx <-> tl_term_b0451_1_rib_cplx2. tl_term_b0451_1_rib_RF2_1, no gene assigned.
- GTP C10H12N5O14P3 + 2 H2O + tl_term_b0451_1_rib_cplx2 -> EF-G.GDP + EF-Tu.GDP + RF2_mono_inact + RF3_mono.GDP_inact + Rrf_mono_inact + ala1_tRNA + b0451 [aa] + b0451_mRNA_2 + GDP C10H12N5O11P2 + 3 H+ + 3 Phosphate + rib_70. tl_term_b0451_1_rib_RF2_2, no gene assigned.
- 25 RF1_mono + 25 RF3_mono.GDP + 25 Rrf_mono + rib_70_elo2_b0451_25_cplx <-> tl_term_b0451_25_rib_cplx. tl_term_b0451_25_rib1, no gene assigned.
- 25 GTP C10H12N5O14P3 + 50 H2O + tl_term_b0451_25_rib_cplx -> 25 EF-G.GDP + 25 EF-Tu.GDP + 25 RF1_mono_inact + 25 RF3_mono.GDP_inact + 25 Rrf_mono_inact + 25 ala1_tRNA + 25 b0451 [aa] + b0451_mRNA_2 + 25 GDP C10H12N5O11P2 + 75 H+ + 75 Phosphate + 25 rib_70. tl_term_b0451_25_rib2, no gene assigned.
- 25 RF2_mono + 25 RF3_mono.GDP + 25 Rrf_mono + rib_70_elo2_b0451_25_cplx <-> tl_term_b0451_25_rib_cplx2. tl_term_b0451_25_rib_RF2_1, no gene assigned.
- 25 GTP C10H12N5O14P3 + 50 H2O + tl_term_b0451_25_rib_cplx2 -> 25 EF-G.GDP + 25 EF-Tu.GDP + 25 RF2_mono_inact + 25 RF3_mono.GDP_inact + 25 Rrf_mono_inact + 25 ala1_tRNA + 25 b0451 [aa] + b0451_mRNA_2 + 25 GDP C10H12N5O11P2 + 75 H+ + 75 Phosphate + 25 rib_70. tl_term_b0451_25_rib_RF2_2, no gene assigned.
- 16 RF1_mono + 16 RF3_mono.GDP + 16 Rrf_mono + rib_70_elo2_b0452_16_cplx <-> tl_term_b0452_16_rib_cplx. tl_term_b0452_16_rib1, no gene assigned.
- 16 GTP C10H12N5O14P3 + 32 H2O + tl_term_b0452_16_rib_cplx -> 16 EF-G.GDP + 16 EF-Tu.GDP + 16 RF1_mono_inact + 16 RF3_mono.GDP_inact + 16 Rrf_mono_inact + 16 asn1_tRNA + 16 b0452 [aa] + b0452_mRNA_2 + 16 GDP C10H12N5O11P2 + 48 H+ + 48 Phosphate + 16 rib_70. tl_term_b0452_16_rib2, no gene assigned.
- b0452_mRNA_2 -> b0452_mRNA_1 + b0452_min_slack + b0452_max_slack. b0452_CONV2, no gene assigned.
- 16 RF2_mono + 16 RF3_mono.GDP + 16 Rrf_mono + rib_70_elo2_b0452_16_cplx <-> tl_term_b0452_16_rib_cplx2. tl_term_b0452_16_rib_RF2_1, no gene assigned.
- 16 GTP C10H12N5O14P3 + 32 H2O + tl_term_b0452_16_rib_cplx2 -> 16 EF-G.GDP + 16 EF-Tu.GDP + 16 RF2_mono_inact + 16 RF3_mono.GDP_inact + 16 Rrf_mono_inact + 16 asn1_tRNA + 16 b0452 [aa] + b0452_mRNA_2 + 16 GDP C10H12N5O11P2 + 48 H+ + 48 Phosphate + 16 rib_70. tl_term_b0452_16_rib_RF2_2, no gene assigned.
- RF1_mono + RF3_mono.GDP + Rrf_mono + rib_70_elo2_b0452_1_cplx <-> tl_term_b0452_1_rib_cplx. tl_term_b0452_1_rib1, no gene assigned.
- GTP C10H12N5O14P3 + 2 H2O + tl_term_b0452_1_rib_cplx -> EF-G.GDP + EF-Tu.GDP + RF1_mono_inact + RF3_mono.GDP_inact + Rrf_mono_inact + asn1_tRNA + b0452 [aa] + b0452_mRNA_2 + GDP C10H12N5O11P2 + 3 H+ + 3 Phosphate + rib_70. tl_term_b0452_1_rib2, no gene assigned.
- RF2_mono + RF3_mono.GDP + Rrf_mono + rib_70_elo2_b0452_1_cplx <-> tl_term_b0452_1_rib_cplx2. tl_term_b0452_1_rib_RF2_1, no gene assigned.
- GTP C10H12N5O14P3 + 2 H2O + tl_term_b0452_1_rib_cplx2 -> EF-G.GDP + EF-Tu.GDP + RF2_mono_inact + RF3_mono.GDP_inact + Rrf_mono_inact + asn1_tRNA + b0452 [aa] + b0452_mRNA_2 + GDP C10H12N5O11P2 + 3 H+ + 3 Phosphate + rib_70. tl_term_b0452_1_rib_RF2_2, no gene assigned.
- 8 RF1_mono + 8 RF3_mono.GDP + 8 Rrf_mono + rib_70_elo2_b0452_8_cplx <-> tl_term_b0452_8_rib_cplx. tl_term_b0452_8_rib1, no gene assigned.
- 8 GTP C10H12N5O14P3 + 16 H2O + tl_term_b0452_8_rib_cplx -> 8 EF-G.GDP + 8 EF-Tu.GDP + 8 RF1_mono_inact + 8 RF3_mono.GDP_inact + 8 Rrf_mono_inact + 8 asn1_tRNA + 8 b0452 [aa] + b0452_mRNA_2 + 8 GDP C10H12N5O11P2 + 24 H+ + 24 Phosphate + 8 rib_70. tl_term_b0452_8_rib2, no gene assigned.
- 8 RF2_mono + 8 RF3_mono.GDP + 8 Rrf_mono + rib_70_elo2_b0452_8_cplx <-> tl_term_b0452_8_rib_cplx2. tl_term_b0452_8_rib_RF2_1, no gene assigned.
- 8 GTP C10H12N5O14P3 + 16 H2O + tl_term_b0452_8_rib_cplx2 -> 8 EF-G.GDP + 8 EF-Tu.GDP + 8 RF2_mono_inact + 8 RF3_mono.GDP_inact + 8 Rrf_mono_inact + 8 asn1_tRNA + 8 b0452 [aa] + b0452_mRNA_2 + 8 GDP C10H12N5O11P2 + 24 H+ + 24 Phosphate + 8 rib_70. tl_term_b0452_8_rib_RF2_2, no gene assigned.
- 10 RF1_mono + 10 RF3_mono.GDP + 10 Rrf_mono + rib_70_elo2_b0459_10_cplx <-> tl_term_b0459_10_rib_cplx. tl_term_b0459_10_rib1, no gene assigned.
- 10 GTP C10H12N5O14P3 + 20 H2O + tl_term_b0459_10_rib_cplx -> 10 EF-G.GDP + 10 EF-Tu.GDP + 10 RF1_mono_inact + 10 RF3_mono.GDP_inact + 10 Rrf_mono_inact + 10 b0459 [aa] + b0459_mRNA_2 + 10 GDP C10H12N5O11P2 + 30 H+ + 10 leu2_tRNA + 30 Phosphate + 10 rib_70. tl_term_b0459_10_rib2, no gene assigned.
- b0459_mRNA_2 -> b0459_mRNA_1 + b0459_min_slack + b0459_max_slack. b0459_CONV2, no gene assigned.
- 10 RF2_mono + 10 RF3_mono.GDP + 10 Rrf_mono + rib_70_elo2_b0459_10_cplx <-> tl_term_b0459_10_rib_cplx2. tl_term_b0459_10_rib_RF2_1, no gene assigned.
- 10 GTP C10H12N5O14P3 + 20 H2O + tl_term_b0459_10_rib_cplx2 -> 10 EF-G.GDP + 10 EF-Tu.GDP + 10 RF2_mono_inact + 10 RF3_mono.GDP_inact + 10 Rrf_mono_inact + 10 b0459 [aa] + b0459_mRNA_2 + 10 GDP C10H12N5O11P2 + 30 H+ + 10 leu2_tRNA + 30 Phosphate + 10 rib_70. tl_term_b0459_10_rib_RF2_2, no gene assigned.
- RF1_mono + RF3_mono.GDP + Rrf_mono + rib_70_elo2_b0459_1_cplx <-> tl_term_b0459_1_rib_cplx. tl_term_b0459_1_rib1, no gene assigned.
- GTP C10H12N5O14P3 + 2 H2O + tl_term_b0459_1_rib_cplx -> EF-G.GDP + EF-Tu.GDP + RF1_mono_inact + RF3_mono.GDP_inact + Rrf_mono_inact + b0459 [aa] + b0459_mRNA_2 + GDP C10H12N5O11P2 + 3 H+ + leu2_tRNA + 3 Phosphate + rib_70. tl_term_b0459_1_rib2, no gene assigned.
- RF2_mono + RF3_mono.GDP + Rrf_mono + rib_70_elo2_b0459_1_cplx <-> tl_term_b0459_1_rib_cplx2. tl_term_b0459_1_rib_RF2_1, no gene assigned.
- GTP C10H12N5O14P3 + 2 H2O + tl_term_b0459_1_rib_cplx2 -> EF-G.GDP + EF-Tu.GDP + RF2_mono_inact + RF3_mono.GDP_inact + Rrf_mono_inact + b0459 [aa] + b0459_mRNA_2 + GDP C10H12N5O11P2 + 3 H+ + leu2_tRNA + 3 Phosphate + rib_70. tl_term_b0459_1_rib_RF2_2, no gene assigned.
- 5 RF1_mono + 5 RF3_mono.GDP + 5 Rrf_mono + rib_70_elo2_b0459_5_cplx <-> tl_term_b0459_5_rib_cplx. tl_term_b0459_5_rib1, no gene assigned.
- 5 GTP C10H12N5O14P3 + 10 H2O + tl_term_b0459_5_rib_cplx -> 5 EF-G.GDP + 5 EF-Tu.GDP + 5 RF1_mono_inact + 5 RF3_mono.GDP_inact + 5 Rrf_mono_inact + 5 b0459 [aa] + b0459_mRNA_2 + 5 GDP C10H12N5O11P2 + 15 H+ + 5 leu2_tRNA + 15 Phosphate + 5 rib_70. tl_term_b0459_5_rib2, no gene assigned.
- 5 RF2_mono + 5 RF3_mono.GDP + 5 Rrf_mono + rib_70_elo2_b0459_5_cplx <-> tl_term_b0459_5_rib_cplx2. tl_term_b0459_5_rib_RF2_1, no gene assigned.
- 5 GTP C10H12N5O14P3 + 10 H2O + tl_term_b0459_5_rib_cplx2 -> 5 EF-G.GDP + 5 EF-Tu.GDP + 5 RF2_mono_inact + 5 RF3_mono.GDP_inact + 5 Rrf_mono_inact + 5 b0459 [aa] + b0459_mRNA_2 + 5 GDP C10H12N5O11P2 + 15 H+ + 5 leu2_tRNA + 15 Phosphate + 5 rib_70. tl_term_b0459_5_rib_RF2_2, no gene assigned.
- 10 RF1_mono + 10 RF3_mono.GDP + 10 Rrf_mono + rib_70_elo2_b0469_10_cplx <-> tl_term_b0469_10_rib_cplx. tl_term_b0469_10_rib1, no gene assigned.
- 10 GTP C10H12N5O14P3 + 20 H2O + tl_term_b0469_10_rib_cplx -> 10 EF-G.GDP + 10 EF-Tu.GDP + 10 RF1_mono_inact + 10 RF3_mono.GDP_inact + 10 Rrf_mono_inact + 10 b0469 [aa] + b0469_mRNA_2 + 10 GDP C10H12N5O11P2 + 30 H+ + 10 hisR_tRNA + 30 Phosphate + 10 rib_70. tl_term_b0469_10_rib2, no gene assigned.
- b0469_mRNA_2 -> b0469_mRNA_1 + b0469_min_slack + b0469_max_slack. b0469_CONV2, no gene assigned.
- 10 RF2_mono + 10 RF3_mono.GDP + 10 Rrf_mono + rib_70_elo2_b0469_10_cplx <-> tl_term_b0469_10_rib_cplx2. tl_term_b0469_10_rib_RF2_1, no gene assigned.
- 10 GTP C10H12N5O14P3 + 20 H2O + tl_term_b0469_10_rib_cplx2 -> 10 EF-G.GDP + 10 EF-Tu.GDP + 10 RF2_mono_inact + 10 RF3_mono.GDP_inact + 10 Rrf_mono_inact + 10 b0469 [aa] + b0469_mRNA_2 + 10 GDP C10H12N5O11P2 + 30 H+ + 10 hisR_tRNA + 30 Phosphate + 10 rib_70. tl_term_b0469_10_rib_RF2_2, no gene assigned.
- RF1_mono + RF3_mono.GDP + Rrf_mono + rib_70_elo2_b0469_1_cplx <-> tl_term_b0469_1_rib_cplx. tl_term_b0469_1_rib1, no gene assigned.
- GTP C10H12N5O14P3 + 2 H2O + tl_term_b0469_1_rib_cplx -> EF-G.GDP + EF-Tu.GDP + RF1_mono_inact + RF3_mono.GDP_inact + Rrf_mono_inact + b0469 [aa] + b0469_mRNA_2 + GDP C10H12N5O11P2 + 3 H+ + hisR_tRNA + 3 Phosphate + rib_70. tl_term_b0469_1_rib2, no gene assigned.
- RF2_mono + RF3_mono.GDP + Rrf_mono + rib_70_elo2_b0469_1_cplx <-> tl_term_b0469_1_rib_cplx2. tl_term_b0469_1_rib_RF2_1, no gene assigned.
- GTP C10H12N5O14P3 + 2 H2O + tl_term_b0469_1_rib_cplx2 -> EF-G.GDP + EF-Tu.GDP + RF2_mono_inact + RF3_mono.GDP_inact + Rrf_mono_inact + b0469 [aa] + b0469_mRNA_2 + GDP C10H12N5O11P2 + 3 H+ + hisR_tRNA + 3 Phosphate + rib_70. tl_term_b0469_1_rib_RF2_2, no gene assigned.
- 5 RF1_mono + 5 RF3_mono.GDP + 5 Rrf_mono + rib_70_elo2_b0469_5_cplx <-> tl_term_b0469_5_rib_cplx. tl_term_b0469_5_rib1, no gene assigned.
- 5 GTP C10H12N5O14P3 + 10 H2O + tl_term_b0469_5_rib_cplx -> 5 EF-G.GDP + 5 EF-Tu.GDP + 5 RF1_mono_inact + 5 RF3_mono.GDP_inact + 5 Rrf_mono_inact + 5 b0469 [aa] + b0469_mRNA_2 + 5 GDP C10H12N5O11P2 + 15 H+ + 5 hisR_tRNA + 15 Phosphate + 5 rib_70. tl_term_b0469_5_rib2, no gene assigned.
- 5 RF2_mono + 5 RF3_mono.GDP + 5 Rrf_mono + rib_70_elo2_b0469_5_cplx <-> tl_term_b0469_5_rib_cplx2. tl_term_b0469_5_rib_RF2_1, no gene assigned.
- 5 GTP C10H12N5O14P3 + 10 H2O + tl_term_b0469_5_rib_cplx2 -> 5 EF-G.GDP + 5 EF-Tu.GDP + 5 RF2_mono_inact + 5 RF3_mono.GDP_inact + 5 Rrf_mono_inact + 5 b0469 [aa] + b0469_mRNA_2 + 5 GDP C10H12N5O11P2 + 15 H+ + 5 hisR_tRNA + 15 Phosphate + 5 rib_70. tl_term_b0469_5_rib_RF2_2, no gene assigned.
- 12 RF1_mono + 12 RF3_mono.GDP + 12 Rrf_mono + rib_70_elo2_b0474_12_cplx <-> tl_term_b0474_12_rib_cplx. tl_term_b0474_12_rib1, no gene assigned.
- 12 GTP C10H12N5O14P3 + 24 H2O + tl_term_b0474_12_rib_cplx -> 12 EF-G.GDP + 12 EF-Tu.GDP + 12 RF1_mono_inact + 12 RF3_mono.GDP_inact + 12 Rrf_mono_inact + 12 b0474 [aa] + b0474_mRNA_2 + 12 GDP C10H12N5O11P2 + 12 gly1_tRNA + 36 H+ + 36 Phosphate + 12 rib_70. tl_term_b0474_12_rib2, no gene assigned.
- b0474_mRNA_2 -> b0474_mRNA_1 + b0474_min_slack + b0474_max_slack. b0474_CONV2, no gene assigned.
- 12 RF2_mono + 12 RF3_mono.GDP + 12 Rrf_mono + rib_70_elo2_b0474_12_cplx <-> tl_term_b0474_12_rib_cplx2. tl_term_b0474_12_rib_RF2_1, no gene assigned.
- 12 GTP C10H12N5O14P3 + 24 H2O + tl_term_b0474_12_rib_cplx2 -> 12 EF-G.GDP + 12 EF-Tu.GDP + 12 RF2_mono_inact + 12 RF3_mono.GDP_inact + 12 Rrf_mono_inact + 12 b0474 [aa] + b0474_mRNA_2 + 12 GDP C10H12N5O11P2 + 12 gly1_tRNA + 36 H+ + 36 Phosphate + 12 rib_70. tl_term_b0474_12_rib_RF2_2, no gene assigned.
- RF1_mono + RF3_mono.GDP + Rrf_mono + rib_70_elo2_b0474_1_cplx <-> tl_term_b0474_1_rib_cplx. tl_term_b0474_1_rib1, no gene assigned.
- GTP C10H12N5O14P3 + 2 H2O + tl_term_b0474_1_rib_cplx -> EF-G.GDP + EF-Tu.GDP + RF1_mono_inact + RF3_mono.GDP_inact + Rrf_mono_inact + b0474 [aa] + b0474_mRNA_2 + GDP C10H12N5O11P2 + gly1_tRNA + 3 H+ + 3 Phosphate + rib_70. tl_term_b0474_1_rib2, no gene assigned.
- RF2_mono + RF3_mono.GDP + Rrf_mono + rib_70_elo2_b0474_1_cplx <-> tl_term_b0474_1_rib_cplx2. tl_term_b0474_1_rib_RF2_1, no gene assigned.
- GTP C10H12N5O14P3 + 2 H2O + tl_term_b0474_1_rib_cplx2 -> EF-G.GDP + EF-Tu.GDP + RF2_mono_inact + RF3_mono.GDP_inact + Rrf_mono_inact + b0474 [aa] + b0474_mRNA_2 + GDP C10H12N5O11P2 + gly1_tRNA + 3 H+ + 3 Phosphate + rib_70. tl_term_b0474_1_rib_RF2_2, no gene assigned.
- 6 RF1_mono + 6 RF3_mono.GDP + 6 Rrf_mono + rib_70_elo2_b0474_6_cplx <-> tl_term_b0474_6_rib_cplx. tl_term_b0474_6_rib1, no gene assigned.
- 6 GTP C10H12N5O14P3 + 12 H2O + tl_term_b0474_6_rib_cplx -> 6 EF-G.GDP + 6 EF-Tu.GDP + 6 RF1_mono_inact + 6 RF3_mono.GDP_inact + 6 Rrf_mono_inact + 6 b0474 [aa] + b0474_mRNA_2 + 6 GDP C10H12N5O11P2 + 6 gly1_tRNA + 18 H+ + 18 Phosphate + 6 rib_70. tl_term_b0474_6_rib2, no gene assigned.
- 6 RF2_mono + 6 RF3_mono.GDP + 6 Rrf_mono + rib_70_elo2_b0474_6_cplx <-> tl_term_b0474_6_rib_cplx2. tl_term_b0474_6_rib_RF2_1, no gene assigned.
- 6 GTP C10H12N5O14P3 + 12 H2O + tl_term_b0474_6_rib_cplx2 -> 6 EF-G.GDP + 6 EF-Tu.GDP + 6 RF2_mono_inact + 6 RF3_mono.GDP_inact + 6 Rrf_mono_inact + 6 b0474 [aa] + b0474_mRNA_2 + 6 GDP C10H12N5O11P2 + 6 gly1_tRNA + 18 H+ + 18 Phosphate + 6 rib_70. tl_term_b0474_6_rib_RF2_2, no gene assigned.
- 18 RF1_mono + 18 RF3_mono.GDP + 18 Rrf_mono + rib_70_elo2_b0475_18_cplx <-> tl_term_b0475_18_rib_cplx. tl_term_b0475_18_rib1, no gene assigned.
- 18 GTP C10H12N5O14P3 + 36 H2O + tl_term_b0475_18_rib_cplx -> 18 EF-G.GDP + 18 EF-Tu.GDP + 18 RF1_mono_inact + 18 RF3_mono.GDP_inact + 18 Rrf_mono_inact + 18 arg1_tRNA + 18 b0475 [aa] + b0475_mRNA_2 + 18 GDP C10H12N5O11P2 + 54 H+ + 54 Phosphate + 18 rib_70. tl_term_b0475_18_rib2, no gene assigned.
- b0475_mRNA_2 -> b0475_mRNA_1 + b0475_min_slack + b0475_max_slack. b0475_CONV2, no gene assigned.
- 18 RF2_mono + 18 RF3_mono.GDP + 18 Rrf_mono + rib_70_elo2_b0475_18_cplx <-> tl_term_b0475_18_rib_cplx2. tl_term_b0475_18_rib_RF2_1, no gene assigned.
- 18 GTP C10H12N5O14P3 + 36 H2O + tl_term_b0475_18_rib_cplx2 -> 18 EF-G.GDP + 18 EF-Tu.GDP + 18 RF2_mono_inact + 18 RF3_mono.GDP_inact + 18 Rrf_mono_inact + 18 arg1_tRNA + 18 b0475 [aa] + b0475_mRNA_2 + 18 GDP C10H12N5O11P2 + 54 H+ + 54 Phosphate + 18 rib_70. tl_term_b0475_18_rib_RF2_2, no gene assigned.
- RF1_mono + RF3_mono.GDP + Rrf_mono + rib_70_elo2_b0475_1_cplx <-> tl_term_b0475_1_rib_cplx. tl_term_b0475_1_rib1, no gene assigned.
- GTP C10H12N5O14P3 + 2 H2O + tl_term_b0475_1_rib_cplx -> EF-G.GDP + EF-Tu.GDP + RF1_mono_inact + RF3_mono.GDP_inact + Rrf_mono_inact + arg1_tRNA + b0475 [aa] + b0475_mRNA_2 + GDP C10H12N5O11P2 + 3 H+ + 3 Phosphate + rib_70. tl_term_b0475_1_rib2, no gene assigned.
- RF2_mono + RF3_mono.GDP + Rrf_mono + rib_70_elo2_b0475_1_cplx <-> tl_term_b0475_1_rib_cplx2. tl_term_b0475_1_rib_RF2_1, no gene assigned.
- GTP C10H12N5O14P3 + 2 H2O + tl_term_b0475_1_rib_cplx2 -> EF-G.GDP + EF-Tu.GDP + RF2_mono_inact + RF3_mono.GDP_inact + Rrf_mono_inact + arg1_tRNA + b0475 [aa] + b0475_mRNA_2 + GDP C10H12N5O11P2 + 3 H+ + 3 Phosphate + rib_70. tl_term_b0475_1_rib_RF2_2, no gene assigned.
- 9 RF1_mono + 9 RF3_mono.GDP + 9 Rrf_mono + rib_70_elo2_b0475_9_cplx <-> tl_term_b0475_9_rib_cplx. tl_term_b0475_9_rib1, no gene assigned.
- 9 GTP C10H12N5O14P3 + 18 H2O + tl_term_b0475_9_rib_cplx -> 9 EF-G.GDP + 9 EF-Tu.GDP + 9 RF1_mono_inact + 9 RF3_mono.GDP_inact + 9 Rrf_mono_inact + 9 arg1_tRNA + 9 b0475 [aa] + b0475_mRNA_2 + 9 GDP C10H12N5O11P2 + 27 H+ + 27 Phosphate + 9 rib_70. tl_term_b0475_9_rib2, no gene assigned.
- 9 RF2_mono + 9 RF3_mono.GDP + 9 Rrf_mono + rib_70_elo2_b0475_9_cplx <-> tl_term_b0475_9_rib_cplx2. tl_term_b0475_9_rib_RF2_1, no gene assigned.
- 9 GTP C10H12N5O14P3 + 18 H2O + tl_term_b0475_9_rib_cplx2 -> 9 EF-G.GDP + 9 EF-Tu.GDP + 9 RF2_mono_inact + 9 RF3_mono.GDP_inact + 9 Rrf_mono_inact + 9 arg1_tRNA + 9 b0475 [aa] + b0475_mRNA_2 + 9 GDP C10H12N5O11P2 + 27 H+ + 27 Phosphate + 9 rib_70. tl_term_b0475_9_rib_RF2_2, no gene assigned.
- 12 RF1_mono + 12 RF3_mono.GDP + 12 Rrf_mono + rib_70_elo2_b0477_12_cplx <-> tl_term_b0477_12_rib_cplx. tl_term_b0477_12_rib1, no gene assigned.
- 12 GTP C10H12N5O14P3 + 24 H2O + tl_term_b0477_12_rib_cplx -> 12 EF-G.GDP + 12 EF-Tu.GDP + 12 RF1_mono_inact + 12 RF3_mono.GDP_inact + 12 Rrf_mono_inact + 12 arg1_tRNA + 12 b0477 [aa] + b0477_mRNA_2 + 12 GDP C10H12N5O11P2 + 36 H+ + 36 Phosphate + 12 rib_70. tl_term_b0477_12_rib2, no gene assigned.
- b0477_mRNA_2 -> b0477_mRNA_1 + b0477_min_slack + b0477_max_slack. b0477_CONV2, no gene assigned.
- 12 RF2_mono + 12 RF3_mono.GDP + 12 Rrf_mono + rib_70_elo2_b0477_12_cplx <-> tl_term_b0477_12_rib_cplx2. tl_term_b0477_12_rib_RF2_1, no gene assigned.
- 12 GTP C10H12N5O14P3 + 24 H2O + tl_term_b0477_12_rib_cplx2 -> 12 EF-G.GDP + 12 EF-Tu.GDP + 12 RF2_mono_inact + 12 RF3_mono.GDP_inact + 12 Rrf_mono_inact + 12 arg1_tRNA + 12 b0477 [aa] + b0477_mRNA_2 + 12 GDP C10H12N5O11P2 + 36 H+ + 36 Phosphate + 12 rib_70. tl_term_b0477_12_rib_RF2_2, no gene assigned.
- RF1_mono + RF3_mono.GDP + Rrf_mono + rib_70_elo2_b0477_1_cplx <-> tl_term_b0477_1_rib_cplx. tl_term_b0477_1_rib1, no gene assigned.
- GTP C10H12N5O14P3 + 2 H2O + tl_term_b0477_1_rib_cplx -> EF-G.GDP + EF-Tu.GDP + RF1_mono_inact + RF3_mono.GDP_inact + Rrf_mono_inact + arg1_tRNA + b0477 [aa] + b0477_mRNA_2 + GDP C10H12N5O11P2 + 3 H+ + 3 Phosphate + rib_70. tl_term_b0477_1_rib2, no gene assigned.
- RF2_mono + RF3_mono.GDP + Rrf_mono + rib_70_elo2_b0477_1_cplx <-> tl_term_b0477_1_rib_cplx2. tl_term_b0477_1_rib_RF2_1, no gene assigned.
- GTP C10H12N5O14P3 + 2 H2O + tl_term_b0477_1_rib_cplx2 -> EF-G.GDP + EF-Tu.GDP + RF2_mono_inact + RF3_mono.GDP_inact + Rrf_mono_inact + arg1_tRNA + b0477 [aa] + b0477_mRNA_2 + GDP C10H12N5O11P2 + 3 H+ + 3 Phosphate + rib_70. tl_term_b0477_1_rib_RF2_2, no gene assigned.
- 25 RF1_mono + 25 RF3_mono.GDP + 25 Rrf_mono + rib_70_elo2_b0477_25_cplx <-> tl_term_b0477_25_rib_cplx. tl_term_b0477_25_rib1, no gene assigned.
- 25 GTP C10H12N5O14P3 + 50 H2O + tl_term_b0477_25_rib_cplx -> 25 EF-G.GDP + 25 EF-Tu.GDP + 25 RF1_mono_inact + 25 RF3_mono.GDP_inact + 25 Rrf_mono_inact + 25 arg1_tRNA + 25 b0477 [aa] + b0477_mRNA_2 + 25 GDP C10H12N5O11P2 + 75 H+ + 75 Phosphate + 25 rib_70. tl_term_b0477_25_rib2, no gene assigned.
- 25 RF2_mono + 25 RF3_mono.GDP + 25 Rrf_mono + rib_70_elo2_b0477_25_cplx <-> tl_term_b0477_25_rib_cplx2. tl_term_b0477_25_rib_RF2_1, no gene assigned.
- 25 GTP C10H12N5O14P3 + 50 H2O + tl_term_b0477_25_rib_cplx2 -> 25 EF-G.GDP + 25 EF-Tu.GDP + 25 RF2_mono_inact + 25 RF3_mono.GDP_inact + 25 Rrf_mono_inact + 25 arg1_tRNA + 25 b0477 [aa] + b0477_mRNA_2 + 25 GDP C10H12N5O11P2 + 75 H+ + 75 Phosphate + 25 rib_70. tl_term_b0477_25_rib_RF2_2, no gene assigned.
- 16 RF1_mono + 16 RF3_mono.GDP + 16 Rrf_mono + rib_70_elo2_b0480_16_cplx <-> tl_term_b0480_16_rib_cplx. tl_term_b0480_16_rib1, no gene assigned.
- 16 GTP C10H12N5O14P3 + 32 H2O + tl_term_b0480_16_rib_cplx -> 16 EF-G.GDP + 16 EF-Tu.GDP + 16 RF1_mono_inact + 16 RF3_mono.GDP_inact + 16 Rrf_mono_inact + 16 b0480 [aa] + b0480_mRNA_2 + 16 GDP C10H12N5O11P2 + 16 gln1_tRNA + 48 H+ + 48 Phosphate + 16 rib_70. tl_term_b0480_16_rib2, no gene assigned.
- b0480_mRNA_2 -> b0480_mRNA_1 + b0480_min_slack + b0480_max_slack. b0480_CONV2, no gene assigned.
- 16 RF2_mono + 16 RF3_mono.GDP + 16 Rrf_mono + rib_70_elo2_b0480_16_cplx <-> tl_term_b0480_16_rib_cplx2. tl_term_b0480_16_rib_RF2_1, no gene assigned.
- 16 GTP C10H12N5O14P3 + 32 H2O + tl_term_b0480_16_rib_cplx2 -> 16 EF-G.GDP + 16 EF-Tu.GDP + 16 RF2_mono_inact + 16 RF3_mono.GDP_inact + 16 Rrf_mono_inact + 16 b0480 [aa] + b0480_mRNA_2 + 16 GDP C10H12N5O11P2 + 16 gln1_tRNA + 48 H+ + 48 Phosphate + 16 rib_70. tl_term_b0480_16_rib_RF2_2, no gene assigned.
- RF1_mono + RF3_mono.GDP + Rrf_mono + rib_70_elo2_b0480_1_cplx <-> tl_term_b0480_1_rib_cplx. tl_term_b0480_1_rib1, no gene assigned.
- GTP C10H12N5O14P3 + 2 H2O + tl_term_b0480_1_rib_cplx -> EF-G.GDP + EF-Tu.GDP + RF1_mono_inact + RF3_mono.GDP_inact + Rrf_mono_inact + b0480 [aa] + b0480_mRNA_2 + GDP C10H12N5O11P2 + gln1_tRNA + 3 H+ + 3 Phosphate + rib_70. tl_term_b0480_1_rib2, no gene assigned.
- RF2_mono + RF3_mono.GDP + Rrf_mono + rib_70_elo2_b0480_1_cplx <-> tl_term_b0480_1_rib_cplx2. tl_term_b0480_1_rib_RF2_1, no gene assigned.
- GTP C10H12N5O14P3 + 2 H2O + tl_term_b0480_1_rib_cplx2 -> EF-G.GDP + EF-Tu.GDP + RF2_mono_inact + RF3_mono.GDP_inact + Rrf_mono_inact + b0480 [aa] + b0480_mRNA_2 + GDP C10H12N5O11P2 + gln1_tRNA + 3 H+ + 3 Phosphate + rib_70. tl_term_b0480_1_rib_RF2_2, no gene assigned.
- 32 RF1_mono + 32 RF3_mono.GDP + 32 Rrf_mono + rib_70_elo2_b0480_32_cplx <-> tl_term_b0480_32_rib_cplx. tl_term_b0480_32_rib1, no gene assigned.
- 32 GTP C10H12N5O14P3 + 64 H2O + tl_term_b0480_32_rib_cplx -> 32 EF-G.GDP + 32 EF-Tu.GDP + 32 RF1_mono_inact + 32 RF3_mono.GDP_inact + 32 Rrf_mono_inact + 32 b0480 [aa] + b0480_mRNA_2 + 32 GDP C10H12N5O11P2 + 32 gln1_tRNA + 96 H+ + 96 Phosphate + 32 rib_70. tl_term_b0480_32_rib2, no gene assigned.
- 32 RF2_mono + 32 RF3_mono.GDP + 32 Rrf_mono + rib_70_elo2_b0480_32_cplx <-> tl_term_b0480_32_rib_cplx2. tl_term_b0480_32_rib_RF2_1, no gene assigned.
- 32 GTP C10H12N5O14P3 + 64 H2O + tl_term_b0480_32_rib_cplx2 -> 32 EF-G.GDP + 32 EF-Tu.GDP + 32 RF2_mono_inact + 32 RF3_mono.GDP_inact + 32 Rrf_mono_inact + 32 b0480 [aa] + b0480_mRNA_2 + 32 GDP C10H12N5O11P2 + 32 gln1_tRNA + 96 H+ + 96 Phosphate + 32 rib_70. tl_term_b0480_32_rib_RF2_2, no gene assigned.
- RF1_mono + RF3_mono.GDP + Rrf_mono + rib_70_elo2_b0484_1_cplx <-> tl_term_b0484_1_rib_cplx. tl_term_b0484_1_rib1, no gene assigned.
- GTP C10H12N5O14P3 + 2 H2O + tl_term_b0484_1_rib_cplx -> EF-G.GDP + EF-Tu.GDP + RF1_mono_inact + RF3_mono.GDP_inact + Rrf_mono_inact + b0484 [aa] + b0484_mRNA_2 + GDP C10H12N5O11P2 + glu1_tRNA + 3 H+ + 3 Phosphate + rib_70. tl_term_b0484_1_rib2, no gene assigned.
- b0484_mRNA_2 -> b0484_mRNA_1 + b0484_min_slack + b0484_max_slack. b0484_CONV2, no gene assigned.
- RF2_mono + RF3_mono.GDP + Rrf_mono + rib_70_elo2_b0484_1_cplx <-> tl_term_b0484_1_rib_cplx2. tl_term_b0484_1_rib_RF2_1, no gene assigned.
- GTP C10H12N5O14P3 + 2 H2O + tl_term_b0484_1_rib_cplx2 -> EF-G.GDP + EF-Tu.GDP + RF2_mono_inact + RF3_mono.GDP_inact + Rrf_mono_inact + b0484 [aa] + b0484_mRNA_2 + GDP C10H12N5O11P2 + glu1_tRNA + 3 H+ + 3 Phosphate + rib_70. tl_term_b0484_1_rib_RF2_2, no gene assigned.
- 24 RF1_mono + 24 RF3_mono.GDP + 24 Rrf_mono + rib_70_elo2_b0484_24_cplx <-> tl_term_b0484_24_rib_cplx. tl_term_b0484_24_rib1, no gene assigned.
- 24 GTP C10H12N5O14P3 + 48 H2O + tl_term_b0484_24_rib_cplx -> 24 EF-G.GDP + 24 EF-Tu.GDP + 24 RF1_mono_inact + 24 RF3_mono.GDP_inact + 24 Rrf_mono_inact + 24 b0484 [aa] + b0484_mRNA_2 + 24 GDP C10H12N5O11P2 + 24 glu1_tRNA + 72 H+ + 72 Phosphate + 24 rib_70. tl_term_b0484_24_rib2, no gene assigned.
- 24 RF2_mono + 24 RF3_mono.GDP + 24 Rrf_mono + rib_70_elo2_b0484_24_cplx <-> tl_term_b0484_24_rib_cplx2. tl_term_b0484_24_rib_RF2_1, no gene assigned.
- 24 GTP C10H12N5O14P3 + 48 H2O + tl_term_b0484_24_rib_cplx2 -> 24 EF-G.GDP + 24 EF-Tu.GDP + 24 RF2_mono_inact + 24 RF3_mono.GDP_inact + 24 Rrf_mono_inact + 24 b0484 [aa] + b0484_mRNA_2 + 24 GDP C10H12N5O11P2 + 24 glu1_tRNA + 72 H+ + 72 Phosphate + 24 rib_70. tl_term_b0484_24_rib_RF2_2, no gene assigned.
- 49 RF1_mono + 49 RF3_mono.GDP + 49 Rrf_mono + rib_70_elo2_b0484_49_cplx <-> tl_term_b0484_49_rib_cplx. tl_term_b0484_49_rib1, no gene assigned.
- 49 GTP C10H12N5O14P3 + 98 H2O + tl_term_b0484_49_rib_cplx -> 49 EF-G.GDP + 49 EF-Tu.GDP + 49 RF1_mono_inact + 49 RF3_mono.GDP_inact + 49 Rrf_mono_inact + 49 b0484 [aa] + b0484_mRNA_2 + 49 GDP C10H12N5O11P2 + 49 glu1_tRNA + 147 H+ + 147 Phosphate + 49 rib_70. tl_term_b0484_49_rib2, no gene assigned.
- 49 RF2_mono + 49 RF3_mono.GDP + 49 Rrf_mono + rib_70_elo2_b0484_49_cplx <-> tl_term_b0484_49_rib_cplx2. tl_term_b0484_49_rib_RF2_1, no gene assigned.
- 49 GTP C10H12N5O14P3 + 98 H2O + tl_term_b0484_49_rib_cplx2 -> 49 EF-G.GDP + 49 EF-Tu.GDP + 49 RF2_mono_inact + 49 RF3_mono.GDP_inact + 49 Rrf_mono_inact + 49 b0484 [aa] + b0484_mRNA_2 + 49 GDP C10H12N5O11P2 + 49 glu1_tRNA + 147 H+ + 147 Phosphate + 49 rib_70. tl_term_b0484_49_rib_RF2_2, no gene assigned.
- 18 RF1_mono + 18 RF3_mono.GDP + 18 Rrf_mono + rib_70_elo2_b0485_18_cplx <-> tl_term_b0485_18_rib_cplx. tl_term_b0485_18_rib1, no gene assigned.
- 18 GTP C10H12N5O14P3 + 36 H2O + tl_term_b0485_18_rib_cplx -> 18 EF-G.GDP + 18 EF-Tu.GDP + 18 RF1_mono_inact + 18 RF3_mono.GDP_inact + 18 Rrf_mono_inact + 18 b0485 [aa] + b0485_mRNA_2 + 18 GDP C10H12N5O11P2 + 18 gly1_tRNA + 54 H+ + 54 Phosphate + 18 rib_70. tl_term_b0485_18_rib2, no gene assigned.
- b0485_mRNA_2 -> b0485_mRNA_1 + b0485_min_slack + b0485_max_slack. b0485_CONV2, no gene assigned.
- RF1_mono + RF3_mono.GDP + Rrf_mono + rib_70_elo2_b0485_1_cplx <-> tl_term_b0485_1_rib_cplx. tl_term_b0485_1_rib1, no gene assigned.
- GTP C10H12N5O14P3 + 2 H2O + tl_term_b0485_1_rib_cplx -> EF-G.GDP + EF-Tu.GDP + RF1_mono_inact + RF3_mono.GDP_inact + Rrf_mono_inact + b0485 [aa] + b0485_mRNA_2 + GDP C10H12N5O11P2 + gly1_tRNA + 3 H+ + 3 Phosphate + rib_70. tl_term_b0485_1_rib2, no gene assigned.
- 9 RF1_mono + 9 RF3_mono.GDP + 9 Rrf_mono + rib_70_elo2_b0485_9_cplx <-> tl_term_b0485_9_rib_cplx. tl_term_b0485_9_rib1, no gene assigned.
- 9 GTP C10H12N5O14P3 + 18 H2O + tl_term_b0485_9_rib_cplx -> 9 EF-G.GDP + 9 EF-Tu.GDP + 9 RF1_mono_inact + 9 RF3_mono.GDP_inact + 9 Rrf_mono_inact + 9 b0485 [aa] + b0485_mRNA_2 + 9 GDP C10H12N5O11P2 + 9 gly1_tRNA + 27 H+ + 27 Phosphate + 9 rib_70. tl_term_b0485_9_rib2, no gene assigned.
- 12 RF1_mono + 12 RF3_mono.GDP + 12 Rrf_mono + rib_70_elo2_b0486_12_cplx <-> tl_term_b0486_12_rib_cplx. tl_term_b0486_12_rib1, no gene assigned.
- 12 GTP C10H12N5O14P3 + 24 H2O + tl_term_b0486_12_rib_cplx -> 12 EF-G.GDP + 12 EF-Tu.GDP + 12 RF1_mono_inact + 12 RF3_mono.GDP_inact + 12 Rrf_mono_inact + 12 b0486 [aa] + b0486_mRNA_2 + 12 GDP C10H12N5O11P2 + 36 H+ + 36 Phosphate + 12 rib_70 + 12 val1_tRNA. tl_term_b0486_12_rib2, no gene assigned.
- b0486_mRNA_2 -> b0486_mRNA_1 + b0486_min_slack + b0486_max_slack. b0486_CONV2, no gene assigned.
- 12 RF2_mono + 12 RF3_mono.GDP + 12 Rrf_mono + rib_70_elo2_b0486_12_cplx <-> tl_term_b0486_12_rib_cplx2. tl_term_b0486_12_rib_RF2_1, no gene assigned.
- 12 GTP C10H12N5O14P3 + 24 H2O + tl_term_b0486_12_rib_cplx2 -> 12 EF-G.GDP + 12 EF-Tu.GDP + 12 RF2_mono_inact + 12 RF3_mono.GDP_inact + 12 Rrf_mono_inact + 12 b0486 [aa] + b0486_mRNA_2 + 12 GDP C10H12N5O11P2 + 36 H+ + 36 Phosphate + 12 rib_70 + 12 val1_tRNA. tl_term_b0486_12_rib_RF2_2, no gene assigned.
- RF1_mono + RF3_mono.GDP + Rrf_mono + rib_70_elo2_b0486_1_cplx <-> tl_term_b0486_1_rib_cplx. tl_term_b0486_1_rib1, no gene assigned.
- GTP C10H12N5O14P3 + 2 H2O + tl_term_b0486_1_rib_cplx -> EF-G.GDP + EF-Tu.GDP + RF1_mono_inact + RF3_mono.GDP_inact + Rrf_mono_inact + b0486 [aa] + b0486_mRNA_2 + GDP C10H12N5O11P2 + 3 H+ + 3 Phosphate + rib_70 + val1_tRNA. tl_term_b0486_1_rib2, no gene assigned.
- RF2_mono + RF3_mono.GDP + Rrf_mono + rib_70_elo2_b0486_1_cplx <-> tl_term_b0486_1_rib_cplx2. tl_term_b0486_1_rib_RF2_1, no gene assigned.
- GTP C10H12N5O14P3 + 2 H2O + tl_term_b0486_1_rib_cplx2 -> EF-G.GDP + EF-Tu.GDP + RF2_mono_inact + RF3_mono.GDP_inact + Rrf_mono_inact + b0486 [aa] + b0486_mRNA_2 + GDP C10H12N5O11P2 + 3 H+ + 3 Phosphate + rib_70 + val1_tRNA. tl_term_b0486_1_rib_RF2_2, no gene assigned.
- 25 RF1_mono + 25 RF3_mono.GDP + 25 Rrf_mono + rib_70_elo2_b0486_25_cplx <-> tl_term_b0486_25_rib_cplx. tl_term_b0486_25_rib1, no gene assigned.
- 25 GTP C10H12N5O14P3 + 50 H2O + tl_term_b0486_25_rib_cplx -> 25 EF-G.GDP + 25 EF-Tu.GDP + 25 RF1_mono_inact + 25 RF3_mono.GDP_inact + 25 Rrf_mono_inact + 25 b0486 [aa] + b0486_mRNA_2 + 25 GDP C10H12N5O11P2 + 75 H+ + 75 Phosphate + 25 rib_70 + 25 val1_tRNA. tl_term_b0486_25_rib2, no gene assigned.
- 25 RF2_mono + 25 RF3_mono.GDP + 25 Rrf_mono + rib_70_elo2_b0486_25_cplx <-> tl_term_b0486_25_rib_cplx2. tl_term_b0486_25_rib_RF2_1, no gene assigned.
- 25 GTP C10H12N5O14P3 + 50 H2O + tl_term_b0486_25_rib_cplx2 -> 25 EF-G.GDP + 25 EF-Tu.GDP + 25 RF2_mono_inact + 25 RF3_mono.GDP_inact + 25 Rrf_mono_inact + 25 b0486 [aa] + b0486_mRNA_2 + 25 GDP C10H12N5O11P2 + 75 H+ + 75 Phosphate + 25 rib_70 + 25 val1_tRNA. tl_term_b0486_25_rib_RF2_2, no gene assigned.
- 15 RF1_mono + 15 RF3_mono.GDP + 15 Rrf_mono + rib_70_elo2_b0493_15_cplx <-> tl_term_b0493_15_rib_cplx. tl_term_b0493_15_rib1, no gene assigned.
- 15 GTP C10H12N5O14P3 + 30 H2O + tl_term_b0493_15_rib_cplx -> 15 EF-G.GDP + 15 EF-Tu.GDP + 15 RF1_mono_inact + 15 RF3_mono.GDP_inact + 15 Rrf_mono_inact + 15 b0493 [aa] + b0493_mRNA_2 + 15 GDP C10H12N5O11P2 + 15 glyU_tRNA + 45 H+ + 45 Phosphate + 15 rib_70. tl_term_b0493_15_rib2, no gene assigned.
- b0493_mRNA_2 -> b0493_mRNA_1 + b0493_min_slack + b0493_max_slack. b0493_CONV2, no gene assigned.
- RF1_mono + RF3_mono.GDP + Rrf_mono + rib_70_elo2_b0493_1_cplx <-> tl_term_b0493_1_rib_cplx. tl_term_b0493_1_rib1, no gene assigned.
- GTP C10H12N5O14P3 + 2 H2O + tl_term_b0493_1_rib_cplx -> EF-G.GDP + EF-Tu.GDP + RF1_mono_inact + RF3_mono.GDP_inact + Rrf_mono_inact + b0493 [aa] + b0493_mRNA_2 + GDP C10H12N5O11P2 + glyU_tRNA + 3 H+ + 3 Phosphate + rib_70. tl_term_b0493_1_rib2, no gene assigned.
- 7 RF1_mono + 7 RF3_mono.GDP + 7 Rrf_mono + rib_70_elo2_b0493_7_cplx <-> tl_term_b0493_7_rib_cplx. tl_term_b0493_7_rib1, no gene assigned.
- 7 GTP C10H12N5O14P3 + 14 H2O + tl_term_b0493_7_rib_cplx -> 7 EF-G.GDP + 7 EF-Tu.GDP + 7 RF1_mono_inact + 7 RF3_mono.GDP_inact + 7 Rrf_mono_inact + 7 b0493 [aa] + b0493_mRNA_2 + 7 GDP C10H12N5O11P2 + 7 glyU_tRNA + 21 H+ + 21 Phosphate + 7 rib_70. tl_term_b0493_7_rib2, no gene assigned.
- 12 RF1_mono + 12 RF3_mono.GDP + 12 Rrf_mono + rib_70_elo2_b0494_12_cplx <-> tl_term_b0494_12_rib_cplx. tl_term_b0494_12_rib1, no gene assigned.
- 12 GTP C10H12N5O14P3 + 24 H2O + tl_term_b0494_12_rib_cplx -> 12 EF-G.GDP + 12 EF-Tu.GDP + 12 RF1_mono_inact + 12 RF3_mono.GDP_inact + 12 Rrf_mono_inact + 12 b0494 [aa] + b0494_mRNA_2 + 12 GDP C10H12N5O11P2 + 36 H+ + 36 Phosphate + 12 rib_70 + 12 serT_tRNA. tl_term_b0494_12_rib2, no gene assigned.
- b0494_mRNA_2 -> b0494_mRNA_1 + b0494_min_slack + b0494_max_slack. b0494_CONV2, no gene assigned.
- 12 RF2_mono + 12 RF3_mono.GDP + 12 Rrf_mono + rib_70_elo2_b0494_12_cplx <-> tl_term_b0494_12_rib_cplx2. tl_term_b0494_12_rib_RF2_1, no gene assigned.